A KEGG organism pathway
Organism: Streptococcus pneumoniae gamPNI0373 (virulent serotype 1) (Prokaryotes > Bacteria > Bacilli > Streptococcus)
Genes are placed on KEGG's reference pathway by orthology. The organism may not use every step.

## Reaction sequence 1
Step 1: D-Fructose 6-phosphate => D-Glucosamine 6-phosphate. L-Glutamine + D-Fructose 6-phosphate <=> L-Glutamate + D-Glucosamine 6-phosphate (R00768, EC 2.6.1.16). Catalysed by glutamine---fructose-6-phosphate transaminase (isomerizing): glmS (HMPREF1038_00322).
Step 2: D-Glucosamine 6-phosphate <=> alpha-D-Glucosamine 1-phosphate. alpha-D-Glucosamine 1-phosphate <=> D-Glucosamine 6-phosphate (R02060, EC 5.4.2.10). Catalysed by phosphoglucosamine mutase: HMPREF1038_01545.
Step 3: alpha-D-Glucosamine 1-phosphate => N-Acetyl-alpha-D-glucosamine 1-phosphate. Acetyl-CoA + alpha-D-Glucosamine 1-phosphate <=> CoA + N-Acetyl-alpha-D-glucosamine 1-phosphate (R05332, EC 2.3.1.157). Catalysed by bifunctional UDP-N-acetylglucosamine pyrophosphorylase / glucosamine-1-phosphate N-acetyltransferase: gcaD (HMPREF1038_01008).
Step 4: N-Acetyl-alpha-D-glucosamine 1-phosphate => UDP-N-acetyl-alpha-D-glucosamine. UTP + N-Acetyl-alpha-D-glucosamine 1-phosphate <=> Diphosphate + UDP-N-acetyl-alpha-D-glucosamine (R00416, EC 2.7.7.23). Catalysed by bifunctional UDP-N-acetylglucosamine pyrophosphorylase / glucosamine-1-phosphate N-acetyltransferase: gcaD.
Step 5: UDP-N-acetyl-alpha-D-glucosamine => UDP-N-acetyl-3-(1-carboxyvinyl)-D-glucosamine. Phosphoenolpyruvate + UDP-N-acetyl-alpha-D-glucosamine <=> UDP-N-acetyl-3-(1-carboxyvinyl)-D-glucosamine + Orthophosphate (R00660, EC 2.5.1.7). Catalysed by UDP-N-acetylglucosamine 1-carboxyvinyltransferase: murZ (HMPREF1038_01099), HMPREF1038_01947.
Step 6: UDP-N-acetyl-3-(1-carboxyvinyl)-D-glucosamine => UDP-N-acetylmuramate. UDP-N-acetylmuramate + NAD+ <=> UDP-N-acetyl-3-(1-carboxyvinyl)-D-glucosamine + NADH + H+ (R03191, EC 1.3.1.98). Catalysed by UDP-N-acetylmuramate dehydrogenase: murB (HMPREF1038_01378). Alternatively: UDP-N-acetylmuramate + NADP+ <=> UDP-N-acetyl-3-(1-carboxyvinyl)-D-glucosamine + NADPH + H+ (R03192, EC 1.3.1.98). Catalysed by UDP-N-acetylmuramate dehydrogenase: murB.

## Reaction sequence 2
Step 1: alpha-D-Glucose => alpha-D-Glucose 6-phosphate. ATP + alpha-D-Glucose <=> ADP + alpha-D-Glucose 6-phosphate (R01786, EC 2.7.1.2). Catalysed by glucokinase: gki (HMPREF1038_00695).
Step 2: alpha-D-Glucose 6-phosphate <=> D-Glucose 1-phosphate. D-Glucose 1-phosphate <=> alpha-D-Glucose 6-phosphate (R00959, EC 5.4.2.2). Catalysed by phosphoglucomutase: HMPREF1038_01481.
Step 3: D-Glucose 1-phosphate <=> UDP-glucose. UTP + D-Glucose 1-phosphate <=> Diphosphate + UDP-glucose (R00289, EC 2.7.7.9). Catalysed by UTP--glucose-1-phosphate uridylyltransferase: HMPREF1038_02102.

## Reaction sequence 3
Step 1: alpha-D-Galactose => alpha-D-Galactose 1-phosphate. ATP + alpha-D-Galactose <=> ADP + alpha-D-Galactose 1-phosphate (R01092, EC 2.7.1.6). Catalysed by galactokinase: HMPREF1038_01822.
Step 2: alpha-D-Galactose 1-phosphate <=> UDP-alpha-D-galactose. UDP-glucose + alpha-D-Galactose 1-phosphate <=> D-Glucose 1-phosphate + UDP-alpha-D-galactose (R00955, EC 2.7.7.12). Catalysed by UDPglucose--hexose-1-phosphate uridylyltransferase: HMPREF1038_01821.

## Reaction sequence 4
Step 1: UDP-glucose => UDP-glucuronate. UDP-glucose + H2O + 2 NAD+ <=> UDP-glucuronate + 2 NADH + 2 H+ (R00286, EC 1.1.1.22). Catalysed by UDPglucose 6-dehydrogenase: HMPREF1038_00215, ugd (HMPREF1038_00406).
Step 2: UDP-glucuronate <=> UDP-D-galacturonate (R01385, EC 5.1.3.6). Catalysed by UDP-glucuronate 4-epimerase: HMPREF1038_00405.

## Further reactions
D-Fructose 6-phosphate <=> D-Mannose 6-phosphate. D-Mannose 6-phosphate <=> D-Fructose 6-phosphate (R00772, EC 5.3.1.8). Catalysed by mannose-6-phosphate isomerase: manA (HMPREF1038_00750).
UDP-glucose <=> UDP-alpha-D-galactose (R00291, EC 5.1.3.2). Catalysed by UDP-glucose 4-epimerase: galE (HMPREF1038_01592), HMPREF1038_01119, HMPREF1038_01835.
D-Glucosamine 6-phosphate => D-Fructose 6-phosphate. D-Glucosamine 6-phosphate + H2O <=> D-Fructose 6-phosphate + Ammonia (R00765, EC 3.5.99.6). Catalysed by glucosamine-6-phosphate deaminase: nagB (HMPREF1038_01402).
N-Acetyl-D-mannosamine 6-phosphate <=> N-Acetyl-D-glucosamine 6-phosphate. N-Acetyl-D-glucosamine 6-phosphate <=> N-Acetyl-D-mannosamine 6-phosphate (R02087, EC 5.1.3.9). Catalysed by N-acylglucosamine-6-phosphate 2-epimerase: HMPREF1038_01326, HMPREF1038_01667.
N-Acetyl-D-glucosamine 6-phosphate => D-Glucosamine 6-phosphate. N-Acetyl-D-glucosamine 6-phosphate + H2O <=> D-Glucosamine 6-phosphate + Acetate (R02059, EC 3.5.1.25). Catalysed by N-acetylglucosamine-6-phosphate deacetylase: HMPREF1038_02053.
Chitobiose => N-Acetyl-D-glucosamine. Chitobiose + H2O <=> 2 N-Acetyl-D-glucosamine (R00022, EC 3.2.1.52). Catalysed by hexosaminidase: strH (HMPREF1038_00122), HMPREF1038_02152.
alpha-D-Glucose 6-phosphate <=> beta-D-Fructose 6-phosphate (R02740, EC 5.3.1.9). Catalysed by glucose-6-phosphate isomerase: HMPREF1038_02080.
alpha-D-Glucose 6-phosphate <=> D-Fructose 6-phosphate (R13199, EC 5.3.1.9). Catalysed by glucose-6-phosphate isomerase: HMPREF1038_02080.
D-Glucose 1-phosphate <=> ADP-glucose. ATP + D-Glucose 1-phosphate <=> Diphosphate + ADP-glucose (R00948, EC 2.7.7.27). Catalysed by glucose-1-phosphate adenylyltransferase: HMPREF1038_01056, HMPREF1038_01057.
D-Mannose => D-Mannose 6-phosphate. Protein N(pi)-phospho-L-histidine + D-Mannose <=> Protein histidine + D-Mannose 6-phosphate (R02630, EC 2.7.1.191). Catalysed by mannose PTS system EIIA component: HMPREF1038_00128, HMPREF1038_02174; mannose PTS system EIIAB component: manL (HMPREF1038_00339); mannose PTS system EIIC component: HMPREF1038_00126, manM (HMPREF1038_00338), HMPREF1038_02172; mannose PTS system EIID component: HMPREF1038_02171, HMPREF1038_00127, manN (HMPREF1038_00337).
D-Fructose => D-Fructose 6-phosphate. ATP + D-Fructose <=> ADP + D-Fructose 6-phosphate (R00760, EC 2.7.1.4). Catalysed by fructokinase: scrK (HMPREF1038_01701).
D-Glucose => alpha-D-Glucose 6-phosphate. Protein N(pi)-phospho-L-histidine + D-Glucose <=> Protein histidine + alpha-D-Glucose 6-phosphate (R02738, EC 2.7.1.199). Catalysed by glucose PTS system EIICB or EIICBA component: HMPREF1038_01666.

## Other genes on the map
HMPREF1038_01317: putative N-acetylneuraminate lyase [K01639; EC 4.1.3.3]
HMPREF1038_01658: N-acetylneuraminate lyase [K01639; EC 4.1.3.3]

The pathway described above: Amino sugar and nucleotide sugar metabolism - Streptococcus pneumoniae gamPNI0373 (virulent serotype 1)
KEGG pathway spng00520
Class: Metabolism > Glycan biosynthesis and metabolism

## Modules complete in this genome
UDP-Glc biosynthesis, Glc => UDP-Glc (M00549)
UDP-Gal biosynthesis, Gal => UDP-Gal (M00554)
UDP-GlcNAc biosynthesis, prokaryotes, Fru-6P => UDP-GlcNAc (M00909)
UDP-MurNAc biosynthesis, Fru-6P => UDP-MurNAc (M00995)
UDP-GlcA/GalA biosynthesis, UDP-Glc => UDP-GlcA => UDP-GalA (M00999)
